L_lactis_NZ9000 (DriesClose/Validation-PaRMMoSaHN): glycolysis IV (plant cytosol)
Organism: an organism or community that the file does not name
36 reactions and 10 genes.

reaction | equation | compartment | EC | gene rule | PMID
2-phospho-D-glycerate hydro-lyase (phosphoenolpyruvate-forming) | 2-Phospho-D-glycerate <=> H2O + Phosphoenolpyruvate | cytosol | 4.2.1.11 | KDHFCO_03280 | -
ATP:pyruvate 2-O-phosphotransferase | H+ + ADP + Phosphoenolpyruvate => Pyruvate + ATP | cytosol | 2.7.1.40 | KDHFCO_05865 | -
GTP:pyruvate 2-O-phosphotransferase | H+ + Phosphoenolpyruvate + GDP => Pyruvate + GTP | cytosol | 2.7.1.40 | KDHFCO_05865 | -
CTP:pyruvate 2-O-phosphotransferase | H+ + Phosphoenolpyruvate + CDP => Pyruvate + CTP | cytosol | 2.7.1.40 | KDHFCO_05865 | -
CTP:D-fructose-6-phosphate 1-phosphotransferase | CTP + D-fructose-6-phosphate => H+ + CDP + D-fructose-1,6-bisphosphate | cytosol | 2.7.1.11 | KDHFCO_05860 | -
D-fructose-1,6-bisphosphate D-glyceraldehyde-3-phosphate-lyase (glycerone-phosphate-forming) | D-fructose-1,6-bisphosphate <=> Glycerone-phosphate + Glyceraldehyde3-phosphate | cytosol | 4.1.2.13, 4.1.2.7 | KDHFCO_11230 | -
D-glyceraldehyde-3-phosphate aldose-ketose-isomerase | Glyceraldehyde3-phosphate <=> Glycerone-phosphate | cytosol | 5.3.1.1 | KDHFCO_07435 | -
Sedoheptulose 1,7-bisphosphate D-glyceraldehyde-3-phosphate-lyase | Sedoheptulose 1,7-bisphosphate <=> Glycerone-phosphate + D-Erythrose4-phosphate | cytosol | 4.1.2.13, 4.1.2.7 | KDHFCO_11230 | -
D-Fructose 1-phosphate D-glyceraldehyde-3-phosphate-lyase | D-fructose-1-phosphate <=> Glycerone-phosphate + D-Glyceraldehyde | cytosol | 4.1.2.13, 4.1.2.7 | KDHFCO_11230 | -
beta-D-fructose-1,6-bisphosphate D-glyceraldehyde-3-phosphate-lyase (glycerone-phosphate-forming) | 1,6-di-O-phosphonato-beta-D-fructofuranose <=> Glycerone-phosphate + Glyceraldehyde3-phosphate | cytosol | 4.1.2.13, 4.1.2.7 | KDHFCO_11230 | -
D-Glyceraldehyde-3-phosphate:NAD+ oxidoreductase(phosphorylating) | Phosphate + NAD + Glyceraldehyde3-phosphate <=> H+ + NADH + 1,3-Bisphospho-D-glycerate | cytosol | 1.2.1.12 | KDHFCO_02840 or KDHFCO_13210 | -
ATP:3-phospho-D-glycerate 1-phosphotransferase | 3-Phosphoglycerate + ATP <=> ADP + 1,3-Bisphospho-D-glycerate | cytosol | 2.7.2.3 | KDHFCO_01325 | -
CTP:Sedoheptulose 7-phosphate 1-phosphotransferase | CTP + Sedoheptulose7-phosphate => H+ + CDP + Sedoheptulose 1,7-bisphosphate | cytosol | 2.7.1.11 | KDHFCO_05860 | -
CTP:D-Tagatose 6-phosphate 1-phosphotransferase | CTP + D-Tagatose 6-phosphate => H+ + CDP + D-Tagatose 1,6-biphosphate | cytosol | 2.7.1.11 | KDHFCO_05860 | -
CTP:D-fructose-6-phosphate 1-phosphotransferase | CTP + 6-O-phosphonato-beta-D-fructofuranose => H+ + CDP + 1,6-di-O-phosphonato-beta-D-fructofuranose | cytosol | 2.7.1.11 | KDHFCO_05860 | -
UTP:pyruvate 2-O-phosphotransferase | H+ + UDP + Phosphoenolpyruvate => Pyruvate + UTP | cytosol | 2.7.1.40 | KDHFCO_05865 | -
UTP:D-fructose-6-phosphate 1-phosphotransferase | UTP + D-fructose-6-phosphate => H+ + UDP + D-fructose-1,6-bisphosphate | cytosol | 2.7.1.11 | KDHFCO_05860 | -
UTP:Sedoheptulose 7-phosphate 1-phosphotransferase | UTP + Sedoheptulose7-phosphate => H+ + UDP + Sedoheptulose 1,7-bisphosphate | cytosol | 2.7.1.11 | KDHFCO_05860 | -
UTP:D-Tagatose 6-phosphate 1-phosphotransferase | UTP + D-Tagatose 6-phosphate => H+ + UDP + D-Tagatose 1,6-biphosphate | cytosol | 2.7.1.11 | KDHFCO_05860 | -
UTP:D-fructose-6-phosphate 1-phosphotransferase | UTP + 6-O-phosphonato-beta-D-fructofuranose => H+ + UDP + 1,6-di-O-phosphonato-beta-D-fructofuranose | cytosol | 2.7.1.11 | KDHFCO_05860 | -
ITP:pyruvate 2-O-phosphotransferase | H+ + Phosphoenolpyruvate + IDP => Pyruvate + ITP | cytosol | 2.7.1.40 | KDHFCO_05865 | -
ITP:D-fructose-6-phosphate 1-phosphotransferase | ITP + D-fructose-6-phosphate => H+ + IDP + D-fructose-1,6-bisphosphate | cytosol | 2.7.1.11 | KDHFCO_05860 | -
ITP:Sedoheptulose 7-phosphate 1-phosphotransferase | ITP + Sedoheptulose7-phosphate => H+ + IDP + Sedoheptulose 1,7-bisphosphate | cytosol | 2.7.1.11 | KDHFCO_05860 | -
ITP:D-Tagatose 6-phosphate 1-phosphotransferase | ITP + D-Tagatose 6-phosphate => H+ + IDP + D-Tagatose 1,6-biphosphate | cytosol | 2.7.1.11 | KDHFCO_05860 | -
ITP:D-fructose-6-phosphate 1-phosphotransferase | ITP + 6-O-phosphonato-beta-D-fructofuranose => H+ + IDP + 1,6-di-O-phosphonato-beta-D-fructofuranose | cytosol | 2.7.1.11 | KDHFCO_05860 | -
dATP:pyruvate 2-O-phosphotransferase | H+ + Phosphoenolpyruvate + dADP => Pyruvate + dATP | cytosol | 2.7.1.40 | KDHFCO_05865 | -
dGTP:pyruvate 2-O-phosphotransferase | H+ + Phosphoenolpyruvate + dGDP => Pyruvate + dGTP | cytosol | 2.7.1.40 | KDHFCO_05865 | -
NTP:pyruvate O2-phosphotransferase | H+ + Phosphoenolpyruvate + NDP => Pyruvate + NTP | cytosol | 2.7.1.40 | KDHFCO_05865 | -
ATP:D-fructose-6-phosphate 1-phosphotransferase | ATP + D-fructose-6-phosphate => H+ + ADP + D-fructose-1,6-bisphosphate | cytosol | 2.7.1.11 | KDHFCO_05860 | -
diphosphate:D-fructose-6-phosphate 1-phosphotransferase | PPi + D-fructose-6-phosphate => Phosphate + H+ + D-fructose-1,6-bisphosphate | cytosol | 2.7.1.90 | KDHFCO_05860 | -
2-Phospho-D-glycerate 2,3-phosphomutase | 2-Phospho-D-glycerate <=> 3-Phosphoglycerate | cytosol | 5.4.2.11, 3.1.3.13 | KDHFCO_01880 | -
ATP:Sedoheptulose 7-phosphate 1-phosphotransferase | ATP + Sedoheptulose7-phosphate => H+ + ADP + Sedoheptulose 1,7-bisphosphate | cytosol | 2.7.1.11 | KDHFCO_05860 | -
ATP:D-tagatose-6-phosphate 1-phosphotransferase | ATP + D-Tagatose 6-phosphate => H+ + ADP + D-Tagatose 1,6-biphosphate | cytosol | 2.7.1.11 | KDHFCO_05860 or KDHFCO_08145 | -
3-Phospho-D-erythronate hydro-lyase | 3-Phospho-D-erythronate <=> H2O + Phosphoenol-4-deoxy-3-tetrulosonate | cytosol | 4.2.1.11 | KDHFCO_03280 | -
diphosphate:beta-D-fructose-6-phosphate 1-phosphotransferase | PPi + 6-O-phosphonato-beta-D-fructofuranose => Phosphate + H+ + 1,6-di-O-phosphonato-beta-D-fructofuranose | cytosol | 2.7.1.90 | KDHFCO_05860 | -
ATP:D-fructose-6-phosphate 1-phosphotransferase | ATP + 6-O-phosphonato-beta-D-fructofuranose => H+ + ADP + 1,6-di-O-phosphonato-beta-D-fructofuranose | cytosol | 2.7.1.11 | KDHFCO_05860 | -